One subsystem of AGORA2 Escherichia coli MP021552 11, a genome-scale metabolic model of Escherichia coli MP021552 11, version 2.01: 26 reactions and 32 genes.

reaction | equation | compartment | EC | gene rule | PMID
1,4-beta-D-Glucan glucohydrolase | cellobiose + H2O => 2 D-glucose | cytosol | 3.2.1.21 | WP_001374179.1 | -
beta-glucosidase (methyl-alpha-D-glucoside) | H2O + alpha-Methyl-D-glucoside <=> D-glucose + methanol | cytosol | 3.2.1.21 | WP_001374179.1 | -
beta-glucosidase | H2O + beta-Methylglucoside <=> D-glucose + methanol | cytosol | 3.2.1.21 | WP_001374179.1 | -
Maltose phosphorylase | Maltose + phosphate <=> beta D-Glucose 1-phosphate + D-glucose | cytosol | 2.4.1.8 | ECMP02155211_RS09560 and ECMP02155211_RS09560 | -
alpha,alpha-Trehalose:orthophosphate beta-D-glucosyltransferase | phosphate + Trehalose <=> beta D-Glucose 1-phosphate + D-glucose | cytosol | 2.4.1.64 | ECMP02155211_RS09560 and ECMP02155211_RS09560 | -
Sucrose:sucrose 1F-beta-D-fructosyltransferase | 2 Sucrose <=> 1F-beta-D-Fructosylsucrose + D-glucose | cytosol | - | ECMP02155211_RS07020 or WP_001297200.1 | -
beta-glucoside kinase, cellobiose kinase | ATP + cellobiose => 6-Phospho-beta-D-glucosyl-(1,4)-D-glucose + ADP + H+ | cytosol | - | ECMP02155211_RS08145 or WP_001116566.1 | -
glycogen synthase (ADPGlc) | ADP alpha-D-glucoside(2-) => ADP + Glycogen + H+ | cytosol | 2.4.1.21 | ECMP02155211_RS20800 | -
glycogen phosphorylase | Glycogen + phosphate => D-Glucose 1-phosphate | cytosol | - | (WP_000081909.1 or ECMP02155211_RS20715) or (WP_000993449.1 or ECMP02155211_RS20795) | -
3 phospho D glyceroyl phosphate alpha D glucose 1 phosphate 6 phosphotransferase | 3-Phospho-D-glyceroyl phosphate + D-Glucose 1-phosphate => 3-Phospho-D-glycerate + Alpha-D-Glucose 1,6-bisphosphate | cytosol | - | ECMP02155211_RS23045 | -
D Glucose 1 phosphate D glucose 1 phosphate 6 phosphotransferase irreversible | 2 D-Glucose 1-phosphate + H+ => Alpha-D-Glucose 1,6-bisphosphate + D-glucose | cytosol | - | WP_001296796.1 | -
Maltodextrin phosphorylase (maltopentaose) | maltopentaose + phosphate <=> D-Glucose 1-phosphate + Maltotetraose | cytosol | 2.4.1.1 | WP_000081909.1 or ECMP02155211_RS20715 | -
Maltodextrin phosphorylase (maltohexaose) | Maltohexaose + phosphate <=> D-Glucose 1-phosphate + maltopentaose | cytosol | 2.4.1.1 | WP_000081909.1 or ECMP02155211_RS20715 | -
Maltodextrin phosphorylase (maltoheptaose) | maltoheptaose + phosphate <=> D-Glucose 1-phosphate + Maltohexaose | cytosol | 2.4.1.1 | WP_000081909.1 or ECMP02155211_RS20715 | -
Amylomaltase (maltohexaose) | Maltose + Maltohexaose => D-glucose + maltoheptaose | cytosol | 2.4.1.25 | ECMP02155211_RS20710 | -
Amylomaltase (maltopentaose) | Maltose + maltopentaose => D-glucose + Maltohexaose | cytosol | 2.4.1.25 | ECMP02155211_RS20710 | -
Amylomaltase (maltotetraose) | Maltose + Maltotetraose => D-glucose + maltopentaose | cytosol | 2.4.1.25 | ECMP02155211_RS20710 | -
maltose-6-phosphate hydrolase | H2O + Maltose 6-phosphate => D-Glucose 6-phosphate + D-glucose | cytosol | 3.2.1.122 | - | -
trehalose-6-phosphate hydrolase | H2O + alpha,alpha-Trehalose 6-phosphate => D-Glucose 6-phosphate + D-glucose | cytosol | 3.2.1.93 | ECMP02155211_RS24915 | -
trehalose-phosphatase | H2O + alpha,alpha-Trehalose 6-phosphate => phosphate + Trehalose | cytosol | 3.1.3.12 | ECMP02155211_RS13105 | -
maltose trehalose isomerase | Trehalose <=> Maltose | cytosol | 5.4.99.16 | WP_000064242.1 or ECMP02155211_RS18205 | -
Amylomaltase (maltotriose) | Maltose + maltotriose => D-glucose + Maltotetraose | cytosol | 2.4.1.25 | ECMP02155211_RS20710 | -
Alpha-Glucosidase | H2O + Maltose => 2 D-glucose | cytosol | 3.2.1.20 | (WP_000380826.1 or WP_001375203.1) or ECMP02155211_RS04130 or (WP_000649007.1 or ECMP02155211_RS05615) | -
maltose O-acetyltransferase | Acetyl-CoA + Maltose <=> Acetyl-maltose + CoA | cytosol | 2.3.1.79 | ECMP02155211_RS04415 or WP_000102568.1 | -
Alpha, Alpha-Trehalase | H2O + Trehalose => 2 D-glucose | cytosol | 3.2.1.28 | (WP_000841709.1 or ECMP02155211_RS08765 or WP_000934218.1) or ECMP02155211_RS21300 or (ECMP02155211_RS11295 or WP_000945912.1) | -
UDPglucose Pyrophosphohydrolase | H2O + UDPglucose => D-Glucose 1-phosphate + 2 H+ + UMP | cytosol | 3.6.1.45, 3.6.1.8, 3.6.1.9 | ECMP02155211_RS04525 | -

Subsystem: Starch and sucrose metabolism